A KEGG organism pathway
Organism: Pseudomonas aeruginosa PA1R (Prokaryotes > Bacteria > other Gammaproteobacteria > Pseudomonas)
Derived from the reference map by orthology, which does not show that the pathway is active here.

Interactions and regulation (reference wiring, genes placed by orthology)
* Key: -> activation, -| inhibition, => induced expression, =| repressed expression, --- binding, -+- dissociation, ..> indirect effect, -/- lost interaction, ... state change.
* PA1R_gp2299 [MMAB] -> Cob(II)alamin (binding/association)

Genes
* PA1R_gp2299: Cob(I)alamin adenosyltransferase PduO [K00798; EC 2.5.1.17]
* PA1R_gp5469: 5-methyltetrahydrofolate--homocysteine methyltransferase [K00548; EC 2.1.1.13]

Name of this pathway: Cobalamin transport and metabolism - Pseudomonas aeruginosa PA1R
KEGG pathway paer04980
Class: Organismal Systems > Digestive system
